Organism: Homo sapiens
Category: Metabolic

Summary:
A triglyceride (TG, triacylglycerol, TAG, or triacylglyceride) is an ester derived from glycerol and three fatty acids. Triglycerides are the main constituents of body fat in humans and other animals, as well as vegetable fat. They are also present in the blood to enable the bidirectional transference of adipose fat and blood glucose from the liver, and are a major component of human skin oils. (Wikipedia) De novo biosynthesis of triglycerides is also known as the phosphatidic acid pathway, and it is mainly associated with the liver and adipose tissue. All membrane-localized enzymes are coloured dark green in the image. First, dihydroxyacetone phosphate (or glycerone phosphate) from glycolysis is used by the cytosolic enzyme glycerol-3-phosphate dehydrogenase [NAD(+)] to synthesize sn-glycerol 3-phosphate. Second, the mitochondrial outer membrane enzyme glycerol-3-phosphate acyltransferase esterifies an acyl-group to the sn-1 position of sn-glycerol 3-phosphate to form 1-acyl-sn-glycerol 3-phosphate (lysophosphatidic acid or LPA). The next three steps are localized to the endoplasmic reticulum membrane. The enzyme 1-acyl-sn-glycerol-3-phosphate acyltransferase converts LPA into phosphatidic acid (1,2-diacyl-sn-glycerol 3-phosphate) by esterifying an acyl-group to the sn-2 position of the glycerol backbone. Next, magnesium-dependent phosphatidate phosphatase catalyzes the conversion of phosphatidic acid into diacylglycerol. Last, the enzyme diacylglycerol O-acyltransferase synthesizes triacylglycerol from diacylglycerol and a fatty acyl-CoA.

Proteins:
Glycerol-3-phosphate acyltransferase 1, mitochondrial (GPAM, Q9HCL2); Glycerol-3-phosphate dehydrogenase [NAD(+)], cytoplasmic (GPD1, P21695); 1-acyl-sn-glycerol-3-phosphate acyltransferase alpha (AGPAT1, Q99943); Diacylglycerol O-acyltransferase 1 (DGAT1, O75907); Phosphatidate phosphatase LPIN1 (LPIN1, Q14693)

Metabolites:
Coenzyme A; DG(8:0/19:0/0:0); Dihydroxyacetone phosphate; Glycerol 3-phosphate; Hydrogen Ion; LPA(8:0/0:0); NAD; NADH; Nonadecanoyl-CoA; Octanoyl-CoA; PA(8:0/19:0); Phosphate; TG(8:0/19:0/14:0); Tetradecanoyl-CoA; Water

Reactions:
1. NADH + Dihydroxyacetone phosphate + Hydrogen Ion => NAD + Glycerol 3-phosphate; catalysed by Glycerol-3-phosphate dehydrogenase [NAD(+)], cytoplasmic (GPD1)
2. Octanoyl-CoA + Glycerol 3-phosphate => Coenzyme A + LPA(8:0/0:0); catalysed by Glycerol-3-phosphate acyltransferase 1, mitochondrial (GPAM)
3. LPA(8:0/0:0) + Nonadecanoyl-CoA => Coenzyme A + PA(8:0/19:0); catalysed by 1-acyl-sn-glycerol-3-phosphate acyltransferase alpha (AGPAT1)
4. Water + PA(8:0/19:0) => DG(8:0/19:0/0:0) + Phosphate; catalysed by Phosphatidate phosphatase LPIN1 (LPIN1)
5. Tetradecanoyl-CoA + DG(8:0/19:0/0:0) => Coenzyme A + TG(8:0/19:0/14:0); catalysed by Diacylglycerol O-acyltransferase 1 (DGAT1)

Linked pathways:
Glycolysis via Dihydroxyacetone phosphate

References:
PMID 18238778, PMID 21873652, PMID 16214399, PMID 8944226, PMID 24549054, PMID 7772607, PMID 14702039, PMID 17974005

Pathway: De Novo Triacylglycerol Biosynthesis TG(8:0/19:0/14:0) (SMP0026765, PW027640)